Lactobacillus brevis strain NPS-QW-145 (Tjmoutinho/Lactobacillus): Sphingolipid metabolism
Organism: Levilactobacillus brevis
4 reactions and 4 genes.
The model file names no subsystems; reactions are grouped by the subsystem or pathway that their identifiers have in BiGG, VMH, KEGG or MetaCyc, so a group may be only a fragment of its pathway.

1. beta-D-Galactosyl-1,4-beta-D-glucosylceramide galactohydrolase (rxn11567_c), EC 3.2.1.23
   H2O + LacCer <-> Galactose + Glucocerebroside  (cytosol)
   Genes: 1580__SBML_DOTBSBML_DOT__peg_._542

2. beta-D-Galactosyl-1,4-beta-D-glucosylceramide galactohydrolase (rxn02409_c), EC 3.2.1.23
   H2O + LacCer <-> beta D-Galactose + Glucocerebroside  (cytosol)
   Genes: 1580__SBML_DOTBSBML_DOT__peg_._542

3. Sphingomyelin cholinephosphohydrolase (rxn01844_c), EC 3.1.4.12
   H2O + Sphingomyelin <-> H+ + Ceramide + Phosphocholine  (cytosol)
   Genes: 1580__SBML_DOTBSBML_DOT__peg_._58

4. Acylneuraminyl hydrolase (rxn02821_c), EC 3.2.1.18
   Neu5Ac + Cerebroside <-> H2O + GM4  (cytosol)
   Genes: 1580__SBML_DOTBSBML_DOT__peg_._2322 or 1580__SBML_DOTBSBML_DOT__peg_._540

Genes: 1580__SBML_DOTBSBML_DOT__peg_._542, 1580__SBML_DOTBSBML_DOT__peg_._58, 1580__SBML_DOTBSBML_DOT__peg_._2322, 1580__SBML_DOTBSBML_DOT__peg_._540